One subsystem of Model Exported from COBRA Toolbox (emilpaulitz/PCM), a genome-scale metabolic model of an organism or community that the file does not name: 4 reactions and 4 genes.

1. PRAM_GAR lygase, EC 6.3.4.13
   Adenosine 5-triphosphate + Glycine + 5-phospho-beta-D-ribosylaminium -> Adenosine 5-diphosphate + Orthophosphate + H+, proton + 5-phosphoribosylglycineamide  (chloroplast)
   Genes: lcl_JACBKZ010000004.1_prot_KAF5952045.1_925
   KEGG R04144

2. 5-phosphoribosylamine:diphosphate phospho-alpha-D-ribosyltransferase (glutamate-amidating), EC 2.4.2.14
   Diphosphate, Pyrophosphate + Glutamate + 5-phospho-beta-D-ribosylaminium <-> H2O, water + Glutamine + 5-Phosphoribosyl 1-pyrophosphate  (chloroplast)
   Genes: lcl_JACBKZ010000007.1_prot_KAF5946997.1_2032

3. FGAM_L-glutamate amido-ligase, EC 6.3.5.3
   H2O, water + Adenosine 5-triphosphate + Glutamine + 5-phosphoribosyl-formylglycinamide -> Adenosine 5-diphosphate + Orthophosphate + Glutamate + H+, proton + 5-phosphoribosyl-N-formyl glycineamidine  (chloroplast)
   KEGG R04463

4. 2-Formamido-5-phospo-ribosyl acetamide cyclo-ligase, EC 6.3.3.1
   Adenosine 5-triphosphate + 5-phosphoribosyl-N-formyl glycineamidine -> Adenosine 5-diphosphate + Orthophosphate + H+, proton + 5-Aminoimidazole ribonucleotide  (chloroplast)
   Genes: HYC85_000213 or lcl_JACBKZ010000001.1_prot_KAF5959004.1_88
   KEGG R04208

Subsystem: MetaCyc:5-aminoimidazole ribonucleotide biosynthesis I